Phycisphaera-mikurensis (paromita98/RECONSTRUCTION-OF-GENOME-SCALE-METABOLIC-MODEL): dimethyl sulfide biosynthesis from methionine
Organism: Phycisphaera mikurensis
4 reactions and 1 gene.

- H2O + L-Methionine => NH3 + MTTL + 2-Oxobutyrate in the cytosol. L-methionine methanethiol-lyase (deaminating;2-oxobutanoate-forming) (EC 4.4.1.11), encoded by NC_017080_1_2502710_2501427.
- H2O + Selenomethionine <=> NH3 + 2-Oxobutyrate + Methaneselenol in the cytosol. Selenomethionine methanethiol-lyase (deaminating) (EC 4.4.1.11), encoded by NC_017080_1_2502710_2501427.
- L-Methionine <=> MTTL + 2-Aminobut-2-enoate in the cytosol. L-methionine methanethiol-lyase (EC 4.4.1.11), encoded by NC_017080_1_2502710_2501427.
- H2O + 2-Aminobut-2-enoate => NH3 + 2-Oxobutyrate in the cytosol. 2-Aminobut-2-enoate aminohydrolase (spontaneous) (EC 4.4.1.2), encoded by NC_017080_1_2502710_2501427.